Pentose and glucuronate interconversions in Francisella tularensis subsp. novicida PA10-7858
Subsystem of 1386968.3 (emmamglass/PATHGENN), a genome-scale metabolic model of Francisella tularensis subsp. novicida PA10-7858. It holds 3 reactions and 4 genes.
The model file names no subsystems; reactions are grouped by the subsystem or pathway that their identifiers have in BiGG, VMH, KEGG or MetaCyc, so a group may be only a fragment of its pathway.
Gene identifiers with a prefix, such as ftn:FTN_0729, appear to be sequence matches in KEGG and can belong to other species.

- UTP + Glucose-1-phosphate <-> PPi + UDP-glucose in the cytosol. GALU (EC 2.7.7.9), encoded by ftn:FTN_0729.
- 2,5-Dioxopentanoate + H2O + NADP <-> NADPH + 2-Oxoglutarate + 2 H+ in the cytosol. 2,5-dioxopentanoate:NADP+ 5-oxidoreductase (EC 1.2.1.26, 1.2.1.3), encoded by ftn:FTN_0963 or sld:T261_0279.
- D-Altronate + NAD <-> D-Tagaturonate + NADH + H+ in the cytosol. D-Altronate:NAD+ 3-oxidoreductase (EC 1.1.1.58), encoded by sbu:SpiBuddy_3010.

Genes: ftn:FTN_0729, ftn:FTN_0963, sld:T261_0279, sbu:SpiBuddy_3010